One subsystem of 1496.3068.PATRIC.KEGGprot.bhi (csbl/cdifficile_diet_interactions), a genome-scale metabolic model of an organism or community that the file does not name: 40 reactions.
The model file names no subsystems; reactions are grouped by the subsystem or pathway that their identifiers have in BiGG, VMH, KEGG or MetaCyc, so a group may be only a fragment of its pathway.

1. Chloride/Proton Antiport
   2 Cl- [extracellular] + H+ [extracellular] <-> H+ [cytosol] + 2 Cl- [cytosol]

2. TRANS-RXN0-205.cp
   Pyridoxol [extracellular] <-> Pyridoxol [cytosol]

3. sodium proton antiporter (H:NA is 1.5)
   2 Na+ [extracellular] + 3 H+ [extracellular] <-> 2 Na+ [cytosol] + 3 H+ [cytosol]

4. Folate Transport (Plasma Membrane)
   Folate [extracellular] <-> Folate [cytosol]

5. Cotransport of L-methionine and H+
   2 L-Methionine [extracellular] + 2 H+ [extracellular] <-> 2 L-Methionine [cytosol] + 2 H+ [cytosol]

6. cobalt (Co+2) transport via diffusion (extracellular to periplasm)
   Co2+ [extracellular] <-> Co2+ [cytosol]

7. Cotransport of L-phenylalanine and H+
   2 L-Phenylalanine [extracellular] + 2 H+ [extracellular] <-> 2 L-Phenylalanine [cytosol] + 2 H+ [cytosol]

8. L-isoleucine transport via diffusion (extracellular to periplasm)
   L-Isoleucine [extracellular] <-> L-Isoleucine [cytosol]

9. calcium (Ca+2) transport via diffusion (extracellular to periplasm)
   Ca2+ [extracellular] <-> Ca2+ [cytosol]

10. magnesium transport in/out via permease (no H+), EC 1.A.35.-.-
   Mg [extracellular] <-> Mg [cytosol]

11. Riboflavin permease
   Riboflavin [extracellular] <-> Riboflavin [cytosol]

12. Cotransport of L-histidine and H+
   2 H+ [extracellular] + 2 L-Histidine [extracellular] <-> 2 H+ [cytosol] + 2 L-Histidine [cytosol]

13. L-lysine transport via diffusion (extracellular to periplasm)
   L-Lysine [extracellular] <-> L-Lysine [cytosol]

14. Trithionate Reductase
   Trithionate [extracellular] + Menaquinol 8 [extracellular] <-> Menaquinone 8 [cytosol] + Sulfite [cytosol] + H2S2O3 [cytosol]

15. sulfate transport exchange via proton symport
   H+ [extracellular] + Sulfite [extracellular] <-> H+ [cytosol] + Sulfite [cytosol]

16. Hypoxanthine transport via diffusion (extracellular to periplasm)
   HYXN [extracellular] <-> HYXN [cytosol]

17. Nicotinamide Transport
   Nicotinamide [extracellular] <-> Nicotinamide [cytosol]

18. Mannose-6-phosphate transport via phosphate antiport (periplasm)
   D-mannose-6-phosphate [extracellular] + 2 Phosphate [extracellular] <-> 2 Phosphate [cytosol] + D-mannose-6-phosphate [cytosol]

19. MAN6P transport in/out via proton symport
   D-mannose-6-phosphate [extracellular] + H+ [extracellular] <-> H+ [cytosol] + D-mannose-6-phosphate [cytosol]

20. L-arginine transport via diffusion (extracellular to periplasm)
   L-Arginine [extracellular] <-> L-Arginine [cytosol]

21. sodium independent glutamine/arginine exchange
   L-Arginine [extracellular] + L-Glutamine [extracellular] <-> L-Arginine [cytosol] + L-Glutamine [cytosol]

22. sucrose transport via PEP:Pyr PTS
   Sucrose [extracellular] + Phosphoenolpyruvate [cytosol] <-> Pyruvate [cytosol] + 6-Phosphosucrose [cytosol]

23. Cotransport of L-leucine and H+
   2 H+ [extracellular] + 2 L-Leucine [extracellular] <-> 2 H+ [cytosol] + 2 L-Leucine [cytosol]

24. nitrite Reductase (Menaquinole-8, periplasm)
   H+ [extracellular] + Nitrite [extracellular] + 3 Menaquinol 8 [extracellular] -> 2 H2O [cytosol] + NH3 [cytosol] + 3 Menaquinone 8 [cytosol]

25. L-tyrosine transport via diffusion (extracellular to periplasm)
   L-Tyrosine [extracellular] <-> L-Tyrosine [cytosol]

26. -
   L-Glutamate [extracellular] + L-Proline [extracellular] <-> L-Glutamate [cytosol] + L-Proline [cytosol]

27. Aspartate-glutamate transporter
   L-Glutamate [extracellular] + L-Aspartate [extracellular] <-> L-Glutamate [cytosol] + L-Aspartate [cytosol]

28. manganese transport in via permease (no H+)
   Mn2+ [extracellular] <-> Mn2+ [cytosol]

29. Trans-Rxnbwi-115362.Ce.Maizeexp.Val_Val
   L-Valine [extracellular] <-> L-Valine [cytosol]

30. tryptophan uptake
   L-Tryptophan [extracellular] <-> L-Tryptophan [cytosol]

31. TRANS-RXN0-240.cp
   BIOT [extracellular] <-> BIOT [cytosol]

32. cytosine transport via diffusion (extracellular to periplasm)
   Cytosine [extracellular] <-> Cytosine [cytosol]

33. RXN0-5267.cp
   4 H+ [extracellular] <-> 4 H+ [cytosol]

34. Trans-Rxnbwi-115637.Ce.Maizeexp.Asn_Asn
   H+ [extracellular] + L-Asparagine [extracellular] <-> H+ [cytosol] + L-Asparagine [cytosol]

35. D-glucose transport via PEP:Pyr PTS (periplasm)
   D-Glucose [extracellular] + Phosphoenolpyruvate [cytosol] -> Pyruvate [cytosol] + D-glucose-6-phosphate [cytosol]

36. Cotransport of L-glycine and H+
   2 Glycine [extracellular] + 2 H+ [extracellular] <-> 2 Glycine [cytosol] + 2 H+ [cytosol]

37. Trans-Rxnbwi-115637.Ce.Maizeexp.Thr_Thr
   H+ [extracellular] + L-Threonine [extracellular] <-> H+ [cytosol] + L-Threonine [cytosol]

38. Cotransport of L-serine and H+
   2 L-Serine [extracellular] + 2 H+ [extracellular] <-> 2 L-Serine [cytosol] + 2 H+ [cytosol]

39. Cotransport of L-alanine and H+
   2 L-Alanine [extracellular] + 2 H+ [extracellular] <-> 2 L-Alanine [cytosol] + 2 H+ [cytosol]

40. Cotransport of L-cysteine and H+
   2 H+ [extracellular] + 2 L-Cysteine [extracellular] <-> 2 H+ [cytosol] + 2 L-Cysteine [cytosol]

Subsystem: Transport